Mycoplasma_genitalium_G-37_SEED_model (yw595/SEED): One carbon pool by folate
Organism: Mycoplasmoides genitalium
6 reactions and 3 genes.
The model file names no subsystems; reactions are grouped by the subsystem or pathway that their identifiers have in BiGG, VMH, KEGG or MetaCyc, so a group may be only a fragment of its pathway.

1. 5,10-methylenetetrahydrofolate:NADP+ oxidoreductase (rxn00907), EC 1.5.1.5
   NADP + 5-10-Methylenetetrahydrofolate <-> NADPH + 5-10-Methenyltetrahydrofolate  (cytosol)
   Genes: peg.13

2. 5,10-Methenyltetrahydrofolate 5-hydrolase(decyclizing) (rxn01211), EC 6.3.4.3
   H2O + 5-10-Methenyltetrahydrofolate <-> H+ + 10-Formyltetrahydrofolate  (cytosol)
   Genes: peg.13

3. 10-Formyltetrahydrofolate:L-methionyl-tRNA N-formyltransferase (rxn06538), EC 2.1.2.9
   10-Formyltetrahydrofolate + L-Methionyl-tRNA <-> H+ + Tetrahydrofolate + N-Formylmethionyl-tRNA  (cytosol)
   Genes: peg.380

4. dihydrofolate reductase (rxn12649), EC 1.5.1.3
   2 NADPH + 2 H+ + Folate <-> 2 NADP + Tetrahydrofolate  (cytosol)
   Genes: peg.234

5. 5,6,7,8-Tetrahydrofolate:NADP+ oxidoreductase (rxn00686), EC 1.5.1.3
   NADP + Tetrahydrofolate <-> NADPH + H+ + Dihydrofolate  (cytosol)
   Genes: peg.234

6. Dihydrofolate:NADP+ oxidoreductase (rxn01602), EC 1.5.1.3
   NADP + Dihydrofolate <-> NADPH + H+ + Folate  (cytosol)
   Genes: peg.234

Genes: peg.234, peg.380, peg.13